One subsystem of AGORA 1.03 Akkermansia muciniphila ATCC BAA-835, a genome-scale metabolic model of Akkermansia muciniphila ATCC BAA-835: 4 reactions and 3 genes.

1. Dimethylallyltranstransferase, EC 2.5.1.1
   Dimethylallyl diphosphate + Isopentenyl diphosphate → Geranyl diphosphate + Diphosphate  (cytosol)
   Genes: (349741.23.peg.1492 or 349741.23.peg.1893) and (349741.23.peg.1492 or 349741.23.peg.1893) and (349741.23.peg.1492 or 349741.23.peg.1893) and (349741.23.peg.1492 or 349741.23.peg.1893)

2. Geranyltranstransferase, EC 2.5.1.10
   Geranyl diphosphate + Isopentenyl diphosphate → Farnesyl diphosphate + Diphosphate  (cytosol)
   Genes: (349741.23.peg.1492 or 349741.23.peg.1893) and (349741.23.peg.1492 or 349741.23.peg.1893) and (349741.23.peg.1492 or 349741.23.peg.1893) and (349741.23.peg.1492 or 349741.23.peg.1893)

3. Farnesyltranstransferase, EC 2.5.1.29
   Farnesyl diphosphate + Isopentenyl diphosphate → 2-trans,6-trans,10-trans-geranylgeranyl diphosphate(3-) + Diphosphate  (cytosol)
   Genes: (349741.23.peg.1492 or 349741.23.peg.1893) or (349741.23.peg.1492 or 349741.23.peg.1893)

4. Farnesyltranstransferase (Trans, Trans, Cis-Geranylgeranyl Diphosphate-Generating), EC 2.5.1.-
   Farnesyl diphosphate + Isopentenyl diphosphate → Diphosphate + trans,trans,cis-Geranylgeranyl diphosphate  (cytosol)
   Genes: 349741.23.peg.1407

Genes: 349741.23.peg.1492, 349741.23.peg.1893, 349741.23.peg.1407

Subsystem: Cholesterol metabolism